Cardiolipin Biosynthesis CL(12:0/a-15:0/a-17:0/20:0) (SMP0192244)

Organism: Homo sapiens
Category: Metabolite Pathway / Metabolic

Summary
Cardiolipin (CL) is an important component of the inner mitochondrial membrane where it constitutes about 20% of the total lipid composition. It is essential for the optimal function of numerous enzymes that are involved in mitochondrial energy metabolism (Wikipedia). Cardiolipin biosynthesis occurs mainly in the mitochondria, but there also exists an alternative synthesis route for CDP-diacylglycerol that takes place in the endoplasmic reticulum. This second route may supplement this pathway. All membrane-localized enzymes are coloured dark green in the image. First, dihydroxyacetone phosphate (or glycerone phosphate) from glycolysis is used by the cytosolic enzyme glycerol-3-phosphate dehydrogenase [NAD(+)] to synthesize sn-glycerol 3-phosphate. Second, the mitochondrial outer membrane enzyme glycerol-3-phosphate acyltransferase esterifies an acyl-group to the sn-1 position of sn-glycerol 3-phosphate to form 1-acyl-sn-glycerol 3-phosphate (lysophosphatidic acid or LPA). Third, the enzyme 1-acyl-sn-glycerol-3-phosphate acyltransferase converts LPA into phosphatidic acid (PA or 1,2-diacyl-sn-glycerol 3-phosphate) by esterifying an acyl-group to the sn-2 position of the glycerol backbone. PA is then transferred to the inner mitochondrial membrane to continue cardiolipin synthesis. Fourth, magnesium-dependent phosphatidate cytidylyltransferase catalyzes the conversion of PA into CDP-diacylglycerol. Fifth, CDP-diacylglycerol--glycerol-3-phosphate 3-phosphatidyltransferase synthesizes phosphatidylglycerophosphate (PGP). Sixth, phosphatidylglycerophosphatase and protein-tyrosine phosphatase dephosphorylates PGP to form phosphatidylglycerol (PG). Last, cardiolipin synthase catalyzes the synthesis of cardiolipin by transferring a phosphatidyl group from a second CDP-diacylglycerol to PG. It requires a divalent metal cation cofactor.

References
PMID 16678169, PMID 21173190, PMID 22409430, PMID 16460752, PMID 24549054, PMID 7772607, PMID 14702039, PMID 17974005